A KEGG organism pathway
Organism: Escherichia coli O104:H4 2011C-3493 (EAEC) (Prokaryotes > Bacteria > Enterobacteria > Escherichia)
Genes are placed on KEGG's reference pathway by orthology. The organism may not use every step.

[Genes]
  O3K_12140: 7-alpha-hydroxysteroid dehydrogenase [K00076; EC 1.1.1.159]

This pathway is Secondary bile acid biosynthesis - Escherichia coli O104:H4 2011C-3493 (EAEC).
KEGG pathway esl00121
Class: Metabolism > Lipid metabolism
